Terpenoid backbone biosynthesis in an organism or community that the file does not name
Subsystem of MegaModel for ASV00001;seqs=10697401;samples=1978 from 2 members (ModelSEED/MicrobiomeNotebooks), a genome-scale metabolic model of an organism or community that the file does not name. It holds 6 reactions and 4 genes.
The model file names no subsystems; reactions are grouped by the subsystem or pathway that their identifiers have in BiGG, VMH, KEGG or MetaCyc, so a group may be only a fragment of its pathway.

- 1-hydroxy-2-methyl-2-(E)-butenyl 4-diphosphate + H+ + NADPH <=> Dimethylallyl diphosphate + H2O + NADP+ in the cytosol. 4-hydroxy-3-methylbut-2-enyl diphosphate reductase (NADP), reversible (EC 1.17.1.2), encoded by ADH70_RS04290 or ADH70_RS04285. MetaNetX MNXR71767.
- 1-deoxy-D-xylulose 5-phosphate + H+ + NADPH <=> 2-C-methyl-D-erythritol 4-phosphate + NADP+ in the cytosol. 1-deoxy-D-xylulose reductoisomerase, reversible (EC 1.1.1.267), encoded by ADH70_RS03050. MetaNetX MNXR1818.
- 1-hydroxy-2-methyl-2-(E)-butenyl 4-diphosphate + H+ + NADPH => H2O + Isopentenyl diphosphate + NADP+ in the cytosol. isopentenyl-diphosphateNAD(P)+ oxidoreductase (EC 1.17.1.2), encoded by ADH70_RS04290 or ADH70_RS04285. MetaNetX MNXR57060.
- 2-trans,6-trans,10-trans-geranylgeranyl diphosphate(3-) + Isopentenyl diphosphate => all-trans-Pentaprenyl diphosphate + Diphosphate in the cytosol. geranylgeranyltranstransferase (EC 2.5.1.81), encoded by ADH70_RS04345. MetaNetX MNXR71442.
- Isopentenyl diphosphate + all-trans-Pentaprenyl diphosphate => all-trans-Hexaprenyl diphosphate + Diphosphate in the cytosol. trans-pentaprenyltranstransferase (EC 2.5.1.90), encoded by ADH70_RS04345. MetaNetX MNXR74519.
- all-trans-Heptaprenyl diphosphate + Isopentenyl diphosphate => all-trans-Octaprenyl diphosphate + Diphosphate in the cytosol. all-trans-Heptaprenyltransferase (EC 2.5.1.90), no gene assigned. MetaNetX MNXR74518.

Genes: ADH70_RS04290, ADH70_RS04285, ADH70_RS03050, ADH70_RS04345